polymyxin resistance in an organism or community that the file does not name
Subsystem of GCA_000742135.1 (dienerlab/2026_strain_course), a genome-scale metabolic model of an organism or community that the file does not name. It holds 7 reactions and 3 genes.

1. rxn07473 (rxn07473_c0), EC 1.1.1.305
   NAD + UDPglucuronate -> CO2 + NADH + UDP-L-Ara4O  (cytosol)
   Genes: KN046818_1_4339

2. rxn07474 (rxn07474_c0), EC 2.6.1.92, 2.6.1.87
   L-Glutamate + UDP-L-Ara4O <-> 2-Oxoglutarate + UDP-L-Ara4N  (cytosol)
   Genes: KN046818_1_4341

3. rxn07475 (rxn07475_c0), EC 2.1.2.13
   10-Formyltetrahydrofolate + UDP-L-Ara4N -> H+ + Tetrahydrofolate + UDP-L-Ara4FN  (cytosol)
   Genes: KN046818_1_4339

4. UDP-4-deoxy-4-formamido-L-arabinose:undecaprenyl-phosphate 4-deoxy-4-formamido-L-arabinosyltransferase (rxn07476_c0), EC 2.4.2.53
   H+ + Undecaprenylphosphate + UDP-L-Ara4FN <-> UDP + Undecaprenyl phosphate alpha-L-Ara4FN  (cytosol)
   Genes: KN046818_1_4340

5. 4-deoxy-4-formamido-L-arabinose-phosphoundecaprenol amidohydrolase (rxn07477_c0), EC 3.5.1.-
   H2O + Undecaprenyl phosphate alpha-L-Ara4FN <-> Formate + Undecaprenyl phosphate alpha-L-Ara4N  (cytosol)

6. Proline dehydrogenase (rxn09188_c0), EC 2.6.1.92, 2.6.1.87
   FAD + L-Proline -> 1-Pyrroline-5-carboxylate + FADH2  (cytosol)
   Genes: KN046818_1_4341

7. UDP-glucuronate C-4'' decarboxylase (rxn09351_c0), EC 1.1.1.305
   NAD + UDPglucuronate -> CO2 + NADH + UDP-4-keto-pyranose  (cytosol)
   Genes: KN046818_1_4339